One subsystem of 1126011.4 (emmamglass/PATHGENN), a genome-scale metabolic model of Listeria monocytogenes 07PF0776: 74 reactions and 88 genes.
The model file names no subsystems; reactions are grouped by the subsystem or pathway that their identifiers have in BiGG, VMH, KEGG or MetaCyc, so a group may be only a fragment of its pathway.
Identifiers like kgy:EHF36_08190 are KEGG genes, often of other species, which seem to stand in for this genome's matching genes.

1. Urate,Nadh:Oxygen Oxidoreductase (5-Hydroxyisourate Forming), EC 1.14.13.113
   NADH + O2 + Urate + H+ => NAD + 5-Hydroxyisourate + H2O  (cytosol)
   Genes: kgy:EHF36_08190

2. 3.6.4.9-RXN, EC 3.6.1.15, 3.6.1.3, 3.6.1.5
   H2O + ATP => ADP + Phosphate + H+  (cytosol)
   Genes: cmq:B840_02390 or kzo:NCTC404_01161 or saf:SULAZ_1426 or gps:C427_1952 or aaxa:NCTC10138_00241 or mmet:MCMEM_1083 or aft:BBF96_01750 or lmf:LMOf2365_1881

3. Adenylate Cyclase, Nucleus, EC 4.6.1.1
   ATP => cAMP + PPi + H+  (cytosol)
   Genes: aba:Acid345_2395 or lfs:HFV01_24045 or cap:CLDAP_05270 or puv:PUV_17270 or apm:HIMB5_00008340 or teh:GKE56_07695 or bof:FQV39_14725 or arp:NIES39_E02730 or mmic:RN08_1798 or len:LEP3755_10520 or ter:Tery_3412 or mlg:CWB41_11695

4. Adenosine 3',5'-Phosphate 5'-Nucleotidohydrolase, Nucleus, EC 3.1.4.17, 3.1.4.53
   H2O + cAMP => AMP + H+  (cytosol)
   Genes: halg:HUG10_17610 or fsy:FsymDg_3445 or nic:DSQ20_08145 or mmil:sm9_0626 or ccoh:SAMEA4530647_0482

5. Guanylate Cyclase, Nucleus, EC 4.6.1.1, 4.6.1.2
   GTP => cGMP + PPi + H+  (cytosol)
   Genes: aba:Acid345_2395 or lfs:HFV01_24045 or cap:CLDAP_05270 or puv:PUV_17270 or apm:HIMB5_00008340 or teh:GKE56_07695 or bof:FQV39_14725 or arp:NIES39_E02730 or mmic:RN08_1798 or len:LEP3755_10520 or ter:Tery_3412 or mlg:CWB41_11695

6. Gtp Diphosphokinase, EC 2.7.6.5
   ATP + GTP <=> Guanosine 5'-triphosphate,3'-diphosphate + AMP + 2 H+  (cytosol)
   Genes: lmf:LMOf2365_1542 or lmo:lmo0967 or lmf:LMOf2365_0818

7. Guanosine-5'-Triphosphate,3'-Diphosphate Pyrophosphatase, EC 3.6.1.11, 3.6.1.40
   H2O + Guanosine 5'-triphosphate,3'-diphosphate => Phosphate + H+ + Guanosine 3',5'-bis(diphosphate)  (cytosol)
   Genes: tav:G4V39_10830

8. Guanosine-3',5'-bis(diphosphate) 3'-pyrophosphohydrolase, EC 3.1.7.2
   Guanosine 3',5'-bis(diphosphate) + H2O => PPi + GDP  (cytosol)
   Genes: lmf:LMOf2365_1542 or bmd:BMD_2402

9. Sulfate Adenylyltransferase, EC 2.7.7.4
   APS + PPi => Sulfate + ATP  (cytosol)
   Genes: dvn:HQ394_03370 or fer:FNB15_04195 or bsym:CIT39_26695 or nio:NITINOP_1277 or pmob:HG718_01310 or bsk:BCA52141_I1379

10. Adenylylsulfate Kinase, EC 2.7.1.25
   ATP + APS <=> 3-phosphoadenylylsulfate + ADP + H+  (cytosol)
   Genes: dvn:HQ394_03370 or fer:FNB15_04195 or bsym:CIT39_26695 or nio:NITINOP_1277 or pmob:HG718_01310 or bsk:BCA52141_I1379

11. XTP pyrophosphohydrolase, EC 3.6.1.-, 3.6.1.19, 3.6.1.66
   XTP + H2O => PPi + 2 H+ + XMP  (cytosol)
   Genes: gct:GC56T3_0826 or lmf:LMOf2365_1248 or ntr:B0W44_04475

12. Gmp Synthetase, EC 6.3.4.1, 6.3.5.2
   XMP + ATP + NH3 => GMP + PPi + AMP + 3 H+  (cytosol)
   Genes: lpp:lpp2859 or lmf:LMOf2365_1110

13. Guanylate Kinase, EC 2.7.4.8
   ATP + H+ + GMP <=> GDP + ADP  (cytosol)
   Genes: lmt:LMRG_00974

14. 5'-AMP nucleotidase, EC 3.1.3.5
   H2O + GMP <=> Phosphate + Guanosine  (cytosol)
   Genes: bck:BCO26_2186 or pdh:B9T62_01610 or lmc:Lm4b_00134

15. GMP synthase, EC 6.3.5.2
   H2O + ATP + L-Glutamine + XMP => PPi + AMP + L-Glutamate + 3 H+ + GMP  (cytosol)
   Genes: lpp:lpp2859 or lmf:LMOf2365_1110

16. Xanthosine 5'-Phosphate Phosphohydrolase, EC 3.1.3.5
   H2O + XMP => Phosphate + Xanthosine  (cytosol)
   Genes: bck:BCO26_2186 or pdh:B9T62_01610 or lmc:Lm4b_00134

17. IMP dehydrogenase, EC 1.1.1.205
   H2O + NAD + IMP <=> NADH + H+ + XMP  (cytosol)
   Genes: halp:DOS48_04445 or lmo:lmo2758 or lmo:lmo0132 or kcr:Kcr_1078

18. GTP diphosphohydrolase (diphosphate-forming), EC 3.6.1.19, 3.6.1.8
   H2O + GTP => PPi + 2 H+ + GMP  (cytosol)
   Genes: gct:GC56T3_0826 or lmf:LMOf2365_1248 or ntr:B0W44_04475

19. Phosphoribosylaminoimidazole-Succinocarboxamide Synthetase, EC 6.3.2.6
   5'-Phosphoribosyl-4-carboxy-5-aminoimidazole + ATP + L-Aspartate => SAICAR + ADP + Phosphate + 2 H+  (cytosol)
   Genes: lmf:LMOf2365_1797

20. 6-N-(1,2-Dicarboxyethyl)Amp Amp-Lyase, EC 4.3.2.2
   SAICAR <=> Fumarate + AICAR  (cytosol)
   Genes: lmn:LM5578_1973

21. 6-N-(1,2-dicarboxyethyl)AMP AMP-lyase, EC 4.3.2.2
   Adenylosuccinate <=> AMP + Fumarate  (cytosol)
   Genes: lmn:LM5578_1973

22. 10-Formyltetrahydrofolate:5'-phosphoribosyl-5-amino-4-, EC 2.1.2.3
   10-Formyltetrahydrofolate + AICAR <=> Tetrahydrofolate + FAICAR  (cytosol)
   Genes: lmc:Lm4b_01779

23. Phosphoribosylglycinamide Formyltransferase, EC 2.1.2.2
   10-Formyltetrahydrofolate + GAR <=> H+ + Tetrahydrofolate + N-Formyl-GAR  (cytosol)
   Genes: lmc:Lm4b_01780

24. Phosphoribosylformylglycinamidine Synthase, EC 6.3.5.3
   N-Formyl-GAR + H2O + ATP + L-Glutamine => 5'-Phosphoribosylformylglycinamidine + ADP + Phosphate + L-Glutamate + H+  (cytosol)
   Genes: tnr:Thena_1233 or hco:LOKO_01542

25. Phosphoribosylformylglycinamidine Cyclo-Ligase, EC 6.3.3.1
   ATP + 5'-Phosphoribosylformylglycinamidine <=> ADP + Phosphate + H+ + AIR  (cytosol)
   Genes: ruk:A4V00_16220 or lmf:LMOf2365_1792 or clt:CM240_2724

26. 5-Amino-1-(5-Phospho-D-Ribosyl)Imidazole:Carbon-Dioxide Ligase (Adp-Forming), EC 6.3.4.18
   AIR + ATP + H2CO3 => 5-phosphoribosyl-5-carboxyaminoimidazole + ADP + Phosphate + 2 H+  (cytosol)
   Genes: lmc:Lm4b_01788

27. IMP 1,2-hydrolase (decyclizing), EC 2.1.2.3, 3.5.4.10
   FAICAR => IMP + H2O  (cytosol)
   Genes: lmc:Lm4b_01779

28. ADENYLOSUCCINATE-SYNTHASE-RXN, EC 6.3.4.4
   GTP + L-Aspartate + IMP => Adenylosuccinate + Phosphate + GDP + 2 H+  (cytosol)
   Genes: lmf:LMOf2365_0065

29. 5'-AMP nucleotidase, EC 3.1.3.5, 3.1.3.99
   H2O + IMP <=> Phosphate + Inosine  (cytosol)
   Genes: bck:BCO26_2186 or pdh:B9T62_01610 or lmc:Lm4b_00134

30. Xmp:Pyrophosphate Phosphoribosyltransferase, EC 2.4.2.22, 2.4.2.8
   PRPP + XAN => PPi + H+ + XMP  (cytosol)
   Genes: lmc:Lm4b_01901 or esg:EsVE80_15250 or lmc:Lm4b_00217

31. Diphosphate 5-Phospho-Alpha-D-Ribosyltransferase, EC 2.4.2.22, 2.4.2.7, 2.4.2.8
   PRPP + Guanine => PPi + H+ + GMP  (cytosol)
   Genes: lmc:Lm4b_01901 or syf:Synpcc7942_2454 or esg:EsVE80_15250 or lmf:LMOf2365_1543 or lmc:Lm4b_00217

32. Deoxyguanosine:orthophosphate ribosyltransferase, EC 2.4.2.1, 2.4.2.4
   Guanine + deoxyribose-1-phosphate => Phosphate + Deoxyguanosine  (cytosol)
   Genes: lmo:lmo1856 or lmf:LMOf2365_1983

33. dGTP triphosphohydrolase, EC 3.1.5.1
   dGTP + H2O <=> Deoxyguanosine + Triphosphate + H+  (cytosol)
   Genes: lmc:Lm4b_02629

34. Glutamine Ribosylpyrophosphate 5-Phosphate Amidotransferase, EC 2.4.2.14
   H2O + L-Glutamine + PRPP => PPi + L-Glutamate + H+ + 5-Phosphoribosylamine  (cytosol)
   Genes: lmn:LM5578_1968

35. Phosphoribosylglycinamide Synthetase, EC 6.3.4.13
   5-Phosphoribosylamine + ATP + Glycine => GAR + ADP + Phosphate + H+  (cytosol)
   Genes: lmc:Lm4b_01778

36. GTP:pyruvate 2-O-phosphotransferase, EC 2.7.1.40
   GDP + Phosphoenolpyruvate + H+ <=> Pyruvate + GTP  (cytosol)
   Genes: lmf:LMOf2365_1592

37. dATP:pyruvate O2-phosphotransferase, EC 2.7.1.40
   Phosphoenolpyruvate + H+ + dGDP <=> Pyruvate + dGTP  (cytosol)
   Genes: lmf:LMOf2365_1592

38. dATP:pyruvate 2-O-phosphotransferase, EC 2.7.1.40
   dADP + Phosphoenolpyruvate + H+ <=> dATP + Pyruvate  (cytosol)
   Genes: lmf:LMOf2365_1592

39. Dadp Phosphotransferase, EC 2.7.4.6
   ATP + dADP <=> ADP + dATP  (cytosol)
   Genes: lmc:Lm4b_01946

40. 2'-Deoxyguanosine 5'-triphosphate diphosphohydrolase, EC 3.6.1.-, 3.6.1.19
   H2O + dGTP => PPi + 2 H+ + dGMP  (cytosol)
   Genes: gct:GC56T3_0826 or lmf:LMOf2365_1248 or ntr:B0W44_04475

41. Dgmp Phosphotransferase, EC 2.7.4.12, 2.7.4.8
   dGMP + ATP + H+ <=> dGDP + ADP  (cytosol)
   Genes: lmt:LMRG_00974

42. 2'-Deoxyguanosine 5'-diphosphate:oxidized-thioredoxin, EC 1.17.4.1
   GDP + trdrd <=> H2O + dGDP + trdox  (cytosol)
   Genes: naa:Nps_03390 or lmf:LMOf2365_2186 or lmo:lmo2155

43. Dgdp Phosphotransferase, EC 2.7.4.6
   ATP + dGDP <=> ADP + dGTP  (cytosol)
   Genes: lmc:Lm4b_01946

44. 2'-Deoxyadenosine 5'-diphosphate:oxidized-thioredoxin, EC 1.17.4.1
   ADP + trdrd <=> H2O + dADP + trdox  (cytosol)
   Genes: naa:Nps_03390 or lmf:LMOf2365_2186 or lmo:lmo2155

45. Atp:Damp Phosphotransferase, EC 2.7.4.11, 2.7.4.3
   ATP + H+ + dAMP <=> ADP + dADP  (cytosol)
   Genes: lmf:LMOf2365_2584

46. 2'-Deoxyguanosine 5'-monophosphate phosphohydrolase, EC 3.1.3.5
   H2O + dGMP => Phosphate + Deoxyguanosine  (cytosol)
   Genes: bck:BCO26_2186 or pdh:B9T62_01610 or lmc:Lm4b_00134 or pam:PANA_2639

47. Bis(5'-Adenosyl)-Triphosphatase, EC 3.6.1.29
   ApppA + H2O => ADP + AMP + H+  (cytosol)
   Genes: kdi:Krodi_0287

48. ATP:carbamate phosphotransferase, EC 2.7.2.2
   ADP + 2 H+ + Carbamoylphosphate => ATP + CO2 + NH3  (cytosol)
   Genes: lmf:LMOf2365_0048

49. 5'-Nucleotidase, EC 3.1.3.5
   H2O + AMP => Phosphate + Adenosine  (cytosol)
   Genes: bck:BCO26_2186 or pdh:B9T62_01610 or lmc:Lm4b_00134

50. Purine Nucleoside Phosphorylase, EC 2.4.2.1
   Adenosine + Phosphate <=> Adenine + Ribose 1-phosphate  (cytosol)
   Genes: lmo:lmo1856 or lmf:LMOf2365_1983

51. Adenine aminohydrolase, EC 3.5.4.2
   Adenine + H2O + H+ <=> NH3 + HYXN  (cytosol)
   Genes: lmc:Lm4b_01756

52. Inosine:Phosphate Alpha-D-Ribosyltransferase, EC 2.4.2.1, 2.4.2.15
   HYXN + Ribose 1-phosphate => Inosine + Phosphate  (cytosol)
   Genes: lmo:lmo1856 or lmf:LMOf2365_1983

53. Deoxyinosine:orthophosphate ribosyltransferase, EC 2.4.2.1, 2.4.2.4
   HYXN + deoxyribose-1-phosphate => Deoxyinosine + Phosphate  (cytosol)
   Genes: lmo:lmo1856 or lmf:LMOf2365_1983

54. Hypoxanthine Phosphoribosyltransferase, EC 2.4.2.8
   PRPP + HYXN => PPi + H+ + IMP  (cytosol)
   Genes: lmc:Lm4b_00217

55. Deoxyadenosine:orthophosphate ribosyltransferase, EC 2.4.2.1
   Adenine + deoxyribose-1-phosphate => Deoxyadenosine + Phosphate  (cytosol)
   Genes: lmo:lmo1856 or lmf:LMOf2365_1983

56. ATP:deoxyadenosine 5'-phosphotransferase, EC 2.7.1.76
   ATP + Deoxyadenosine <=> ADP + H+ + dAMP  (cytosol)
   Genes: ldl:LBU_1779

57. 2'-Deoxyadenosine 5'-monophosphate phosphohydrolase, EC 3.1.3.5
   dAMP + H2O => Phosphate + Deoxyadenosine  (cytosol)
   Genes: bck:BCO26_2186 or pdh:B9T62_01610 or lmc:Lm4b_00134 or pam:PANA_2639

58. ADENPRIBOSYLTRAN-RXN, EC 2.4.2.7, 2.4.2.8
   PRPP + Adenine => PPi + AMP + H+  (cytosol)
   Genes: syf:Synpcc7942_2454 or lmf:LMOf2365_1543

59. Xanthosine:Orthophosphate Ribosyltransferase, EC 2.4.2.-, 2.4.2.1
   XAN + Ribose 1-phosphate => Xanthosine + Phosphate  (cytosol)
   Genes: lmo:lmo1856 or lmf:LMOf2365_1983

60. Purine Nucleoside Phosphorylase, EC 2.4.2.1, 2.4.2.15
   Guanine + Ribose 1-phosphate => Guanosine + Phosphate  (cytosol)
   Genes: lmo:lmo1856 or lmf:LMOf2365_1983

61. APS:ATP adenylyltransferase, EC 2.7.7.53
   ATP + APS => Sulfate + H+ + AppppA  (cytosol)
   Genes: mmal:CKJ54_13250

62. Bis(5'-Nucleosyl)-Tetraphosphatase (Symmetrical), EC 3.6.1.41
   AppppA + H2O <=> 2 ADP  (cytosol)
   Genes: saln:SALB1_2097

63. ADP:ATP adenylyltransferase, EC 2.7.7.53
   ATP + ADP => Phosphate + H+ + AppppA  (cytosol)
   Genes: mmal:CKJ54_13250

64. Allantoate deiminase, EC 3.5.3.9
   Allantoate + H2O + 2 H+ <=> Ureidoglycine + CO2 + NH3  (cytosol)
   Genes: lmc:Lm4b_00563

65. Adp-Ribose Pyrophosphatase, EC 3.6.1.-, 3.6.1.13, 3.6.1.21
   ADPribose + H2O => AMP + 2 H+ + ribose-5-phosphate  (cytosol)
   Genes: lmf:LMOf2365_1995 or masy:DPH57_01655

66. 1-(5'-Phosphoribosyl)-5-Amino-4-Imidazolecarboxamide:Pyrophosphate Phosphoribosyltransferase, EC 2.4.2.7
   5-Amino-4-imidazolecarboxyamide + PRPP => AICAR + PPi + H+  (cytosol)
   Genes: syf:Synpcc7942_2454 or lmf:LMOf2365_1543

67. 5-carboxyamino-1-(5-phospho-D-ribosyl)imidazole carboxymutase, EC 5.4.99.18
   5'-Phosphoribosyl-4-carboxy-5-aminoimidazole => H+ + 5-phosphoribosyl-5-carboxyaminoimidazole  (cytosol)
   Genes: lmc:Lm4b_01789

68. ATP:IDP phosphotransferase, EC 2.7.4.6
   ATP + IDP <=> ADP + ITP  (cytosol)
   Genes: lmc:Lm4b_01946

69. Inosine 5'-triphosphate pyrophosphohydrolase, EC 3.6.1.-, 3.6.1.19, 3.6.1.8
   H2O + ITP => PPi + 2 H+ + IMP  (cytosol)
   Genes: gct:GC56T3_0826 or lmf:LMOf2365_1248 or ntr:B0W44_04475

70. ATP:ADP phosphatransferase
   =>
   Genes: lmc:Lm4b_01946 Closed in the default model.

71. Gdp Phosphotransferase, EC 2.7.4.6
   ATP + GDP <=> ADP + GTP  (cytosol)
   Genes: lmc:Lm4b_01946

72. Atp:Didp Phosphotransferase, EC 2.7.4.6
   dIDP + ATP <=> dITP + ADP  (cytosol)
   Genes: lmc:Lm4b_01946

73. 2'-Deoxyinosine-5'-triphosphate pyrophosphohydrolase, EC 3.6.1.-, 3.6.1.19
   dITP + H2O => dIMP + PPi + 2 H+  (cytosol)
   Genes: gct:GC56T3_0826 or lmf:LMOf2365_1248 or ntr:B0W44_04475

74. Adenylokinase, EC 2.7.4.3
   ATP + AMP + H+ <=> 2 ADP  (cytosol)
   Genes: lmf:LMOf2365_2584

Subsystem: Purine metabolism